Nucleotide metabolism - Brucella ceti TE28753-12
KEGG pathway bcee01232
Organism: Brucella ceti TE28753-12 (Prokaryotes > Bacteria > Alphaproteobacteria > Brucella)
The steps and any description are KEGG's general ones. This genome's genes are matched to them by orthology.
Only part of this genome's gene assignments is listed here.
Class: Pathway map

Deoxyribonucleotide biosynthesis, ADP/GDP/CDP/UDP => dATP/dGTP/dCTP/dUTP (module M00053, complete in this genome):
Step 1: ADP => dADP. dADP + Thioredoxin disulfide + H2O <=> Thioredoxin + ADP (R02017, EC 1.17.4.1). Catalysed by ribonucleoside-diphosphate reductase alpha chain: V568_201044; ribonucleoside-diphosphate reductase beta chain: nrdF (V568_201043).
Step 2: dADP <=> dATP. ATP + dADP <=> ADP + dATP (R01137, EC 2.7.4.6). Catalysed by nucleoside-diphosphate kinase: ndk (V568_101435).
Step 3: New starting compound: GDP => dGDP. dGDP + Thioredoxin disulfide + H2O <=> GDP + Thioredoxin (R02019, EC 1.17.4.1). Catalysed by ribonucleoside-diphosphate reductase alpha chain: V568_201044; ribonucleoside-diphosphate reductase beta chain: nrdF.
Step 4: dGDP <=> dGTP. ATP + dGDP <=> ADP + dGTP (R01857, EC 2.7.4.6). Catalysed by nucleoside-diphosphate kinase: ndk.
Step 5: New starting compound: CDP => dCDP. dCDP + Thioredoxin disulfide + H2O <=> Thioredoxin + CDP (R02024, EC 1.17.4.1). Catalysed by ribonucleoside-diphosphate reductase alpha chain: V568_201044; ribonucleoside-diphosphate reductase beta chain: nrdF.
Step 6: dCDP <=> dCTP. ATP + dCDP <=> ADP + dCTP (R02326, EC 2.7.4.6). Catalysed by nucleoside-diphosphate kinase: ndk.
Step 7: New starting compound: UDP <=> dUDP. dUDP + Thioredoxin disulfide + H2O <=> Thioredoxin + UDP (R02018, EC 1.17.4.1). Catalysed by ribonucleoside-diphosphate reductase alpha chain: V568_201044; ribonucleoside-diphosphate reductase beta chain: nrdF.
Step 8: dUDP <=> dUTP. ATP + dUDP <=> ADP + dUTP (R02331, EC 2.7.4.6). Catalysed by nucleoside-diphosphate kinase: ndk.

Pyrimidine deoxyribonucleotide biosynthesis, UDP => dTTP (module M00938, complete in this genome):
Step 1: UDP <=> dUDP. Reaction R02018 (V568_201044, nrdF), as in step 7 of module M00053.
Step 2: dUDP <=> dUTP. Reaction R02331 (ndk), as in step 8 of module M00053.
Step 3: dUTP => dUMP. dUTP + H2O <=> dUMP + Diphosphate (R02100, EC 3.6.1.23). Catalysed by dUTP diphosphatase: dut (V568_100385).
Step 4: dUMP => dTMP. dUMP + 5,10-Methylenetetrahydrofolate <=> Dihydrofolate + dTMP (R02101, EC 2.1.1.45). Catalysed by thymidylate synthase: V568_100670.
Step 5: dTMP => dTDP. ATP + dTMP <=> ADP + dTDP (R02094, EC 2.7.4.9). Catalysed by dTMP kinase: V568_101109.
Step 6: dTDP <=> dTTP. ATP + dTDP <=> ADP + dTTP (R02093, EC 2.7.4.6). Catalysed by nucleoside-diphosphate kinase: ndk.

Guanine ribonucleotide biosynthesis, IMP => GDP,GTP (module M00050, complete in this genome):
Step 1: IMP => Xanthosine 5'-phosphate. IMP + NAD+ + H2O <=> Xanthosine 5'-phosphate + NADH + H+ (R01130, EC 1.1.1.205). Catalysed by IMP dehydrogenase: V568_201008.
Step 2: Xanthosine 5'-phosphate => GMP. ATP + Xanthosine 5'-phosphate + Ammonia <=> AMP + Diphosphate + GMP (R01230, EC 6.3.5.2). Catalysed by GMP synthase (glutamine-hydrolysing): V568_200997. Alternatively: ATP + Xanthosine 5'-phosphate + L-Glutamine + H2O <=> AMP + Diphosphate + GMP + L-Glutamate (R01231, EC 6.3.5.2). Catalysed by GMP synthase (glutamine-hydrolysing): V568_200997.
Step 3: GMP <=> GDP. ATP + GMP <=> ADP + GDP (R00332, EC 2.7.4.8). Catalysed by guanylate kinase: V568_101679.
Step 4: GDP <=> GTP. ATP + GDP <=> ADP + GTP (R00330, EC 2.7.4.6). Catalysed by nucleoside-diphosphate kinase: ndk.

Adenine ribonucleotide degradation, AMP => Urate (module M00958, complete in this genome):
Step 1: AMP => IMP. Reaction R00181.
Step 2: IMP => Inosine. IMP + H2O <=> Inosine + Orthophosphate (R01126, EC 3.1.3.5). Catalysed by 5'/3'-nucleotidase: surE (V568_101227).
Step 3: From the substrate of step 1: AMP => Adenosine. AMP + H2O <=> Adenosine + Orthophosphate (R00183, EC 3.1.3.5). Catalysed by 5'/3'-nucleotidase: surE.
Step 4: Adenosine => Inosine. Adenosine + H2O <=> Inosine + Ammonia (R01560, EC 3.5.4.4). Catalysed by purine-nucleoside/S-methyl-5'-thioadenosine phosphorylase / adenosine deaminase: yfiH (V568_100538).
Step 5: Inosine <=> Hypoxanthine. Inosine + Orthophosphate <=> Hypoxanthine + alpha-D-Ribose 1-phosphate (R01863, EC 2.4.2.1). Catalysed by purine-nucleoside/S-methyl-5'-thioadenosine phosphorylase / adenosine deaminase: yfiH.
Step 6: Hypoxanthine => Xanthine. Hypoxanthine + NAD+ + H2O <=> Xanthine + NADH + H+ (R01768, EC 1.17.1.4). Catalysed by xanthine dehydrogenase small subunit: V568_101790; xanthine dehydrogenase large subunit: xdhB (V568_101789).
Step 7: Xanthine => Urate. Xanthine + NAD+ + H2O <=> Urate + NADH + H+ (R02103, EC 1.17.1.4). Catalysed by xanthine dehydrogenase small subunit: V568_101790; xanthine dehydrogenase large subunit: xdhB.

Adenine ribonucleotide biosynthesis, IMP => ADP,ATP (module M00049, complete in this genome):
Step 1: IMP => N6-(1,2-Dicarboxyethyl)-AMP. GTP + IMP + L-Aspartate <=> GDP + Orthophosphate + N6-(1,2-Dicarboxyethyl)-AMP (R01135, EC 6.3.4.4). Catalysed by adenylosuccinate synthase: purA (V568_100378).
Step 2: N6-(1,2-Dicarboxyethyl)-AMP => AMP. N6-(1,2-Dicarboxyethyl)-AMP <=> Fumarate + AMP (R01083, EC 4.3.2.2). Catalysed by adenylosuccinate lyase: V568_101264.
Step 3: AMP <=> ADP. ATP + AMP <=> 2 ADP (R00127, EC 2.7.4.3). Catalysed by adenylate kinase: V568_100869, V568_101400.
Step 4: ADP <=> ATP. ATP + NDP <=> ADP + Nucleoside triphosphate (R00331, EC 2.7.4.6). Catalysed by nucleoside-diphosphate kinase: ndk.

Guanine ribonucleotide degradation, GMP => Urate (module M00959, complete in this genome):
Step 1: GMP => Guanosine. GMP + H2O <=> Guanosine + Orthophosphate (R01227, EC 3.1.3.5). Catalysed by 5'/3'-nucleotidase: surE.
Step 2: Guanosine <=> Guanine. Guanosine + Orthophosphate <=> Guanine + alpha-D-Ribose 1-phosphate (R02147, EC 2.4.2.1). Catalysed by purine-nucleoside/S-methyl-5'-thioadenosine phosphorylase / adenosine deaminase: yfiH.
Step 3: Guanine => Xanthine. Guanine + H2O <=> Xanthine + Ammonia (R01676, EC 3.5.4.3). Catalysed by guanine deaminase: V568_101785.
Step 4: Xanthine => Urate. Reaction R02103 (V568_101790, xdhB), as in step 7 of module M00958.

Pyrimidine ribonucleotide biosynthesis, UMP => UDP/UTP,CDP/CTP (module M00052, partly present):
Step 1: UMP <=> UDP. Reaction R00158.
Step 2: UDP <=> UTP. ATP + UDP <=> ADP + UTP (R00156, EC 2.7.4.6). Catalysed by nucleoside-diphosphate kinase: ndk.
Step 3: UTP => CTP. ATP + UTP + Ammonia <=> ADP + Orthophosphate + CTP (R00571, EC 6.3.4.2). Catalysed by CTP synthase: V568_100946. Alternatively: ATP + UTP + L-Glutamine + H2O <=> ADP + Orthophosphate + CTP + L-Glutamate (R00573, EC 6.3.4.2). Catalysed by CTP synthase: V568_100946.
Step 4: CTP <=> CDP. ATP + CDP <=> ADP + CTP (R00570, EC 2.7.4.6). Catalysed by nucleoside-diphosphate kinase: ndk.

Further reactions:
- Adenine <=> AMP. AMP + Diphosphate <=> Adenine + 5-Phospho-alpha-D-ribose 1-diphosphate (R00190, EC 2.4.2.7). Catalysed by adenine phosphoribosyltransferase: apt (V568_100526).
- Hypoxanthine => IMP. IMP + Diphosphate <=> Hypoxanthine + 5-Phospho-alpha-D-ribose 1-diphosphate (R01132, EC 2.4.2.8). Catalysed by hypoxanthine phosphoribosyltransferase: V568_100085.
- dGTP => Deoxyguanosine. dGTP + H2O <=> Deoxyguanosine + Triphosphate (R01856, EC 3.1.5.1). Catalysed by dGTPase: V568_101238.
- dGMP => Deoxyguanosine. dGMP + H2O <=> Deoxyguanosine + Orthophosphate (R01968, EC 3.1.3.5, 3.1.3.89). Catalysed by 5'/3'-nucleotidase: surE; 5'-nucleotidase: V568_101463.
- Guanine => GMP. GMP + Diphosphate <=> Guanine + 5-Phospho-alpha-D-ribose 1-diphosphate (R01229, EC 2.4.2.22, 2.4.2.8). Catalysed by hypoxanthine phosphoribosyltransferase: V568_100085; xanthine phosphoribosyltransferase: gpt (V568_101051).
- dGMP <=> dGDP. ATP + dGMP <=> ADP + dGDP (R02090, EC 2.7.4.8). Catalysed by guanylate kinase: V568_101679.
- Uracil => UMP. UMP + Diphosphate <=> Uracil + 5-Phospho-alpha-D-ribose 1-diphosphate (R00966, EC 2.4.2.9). Catalysed by uracil phosphoribosyltransferase: V568_200255.
- UMP => Uridine. UMP + H2O <=> Uridine + Orthophosphate (R00963, EC 3.1.3.5). Catalysed by 5'/3'-nucleotidase: surE.
- CMP => Cytidine. CMP + H2O <=> Cytidine + Orthophosphate (R00511, EC 3.1.3.5). Catalysed by 5'/3'-nucleotidase: surE.
- CMP <=> CDP. ATP + CMP <=> ADP + CDP (R00512, EC 2.7.4.25). Catalysed by CMP/dCMP kinase: V568_102185.
- dUMP => dUDP. ATP + dUMP <=> ADP + dUDP (R02098, EC 2.7.4.9). Catalysed by dTMP kinase: V568_101109.
- dUMP => Deoxyuridine. dUMP + H2O <=> Deoxyuridine + Orthophosphate (R02102, EC 3.1.3.5, 3.1.3.89). Catalysed by 5'/3'-nucleotidase: surE; 5'-nucleotidase: V568_101463.
- dCMP => Deoxycytidine. dCMP + H2O <=> Deoxycytidine + Orthophosphate (R01664, EC 3.1.3.5, 3.1.3.89). Catalysed by 5'/3'-nucleotidase: surE; 5'-nucleotidase: V568_101463.
- dCMP <=> dCDP. ATP + dCMP <=> ADP + dCDP (R01665, EC 2.7.4.25). Catalysed by CMP/dCMP kinase: V568_102185.
- dCTP => dUTP. dCTP + H2O <=> dUTP + Ammonia (R02325, EC 3.5.4.13). Catalysed by dCTP deaminase: V568_101835.
- dTMP => Thymidine. dTMP + H2O <=> Thymidine + Orthophosphate (R01569, EC 3.1.3.5, 3.1.3.89). Catalysed by 5'/3'-nucleotidase: surE; 5'-nucleotidase: V568_101463.
- Adenosine <=> Adenine. Adenosine + Orthophosphate <=> Adenine + alpha-D-Ribose 1-phosphate (R01561, EC 2.4.2.1). Catalysed by purine-nucleoside/S-methyl-5'-thioadenosine phosphorylase / adenosine deaminase: yfiH.
- Xanthine => Xanthosine 5'-phosphate. Xanthosine 5'-phosphate + Diphosphate <=> Xanthine + 5-Phospho-alpha-D-ribose 1-diphosphate (R02142, EC 2.4.2.22, 2.4.2.8). Catalysed by hypoxanthine phosphoribosyltransferase: V568_100085; xanthine phosphoribosyltransferase: gpt.
- Xanthosine 5'-phosphate => Xanthosine. Xanthosine 5'-phosphate + H2O <=> Xanthosine + Orthophosphate (R02719, EC 3.1.3.5). Catalysed by 5'/3'-nucleotidase: surE.
- XTP => Xanthosine 5'-phosphate. XTP + H2O <=> Xanthosine 5'-phosphate + Diphosphate (R02720, EC 3.6.1.66). Catalysed by XTP/dITP diphosphohydrolase: V568_102019.
- dIDP <=> dITP. ATP + dIDP <=> ADP + dITP (R03530, EC 2.7.4.6). Catalysed by nucleoside-diphosphate kinase: ndk.
- dITP => 2'-Deoxyinosine 5'-phosphate. dITP + H2O <=> 2'-Deoxyinosine 5'-phosphate + Diphosphate (R03531, EC 3.6.1.66). Catalysed by XTP/dITP diphosphohydrolase: V568_102019.
- 2'-Deoxyinosine 5'-phosphate => Deoxyinosine. 2'-Deoxyinosine 5'-phosphate + H2O <=> Deoxyinosine + Orthophosphate (R12958, EC 3.1.3.5, 3.1.3.89). Catalysed by 5'/3'-nucleotidase: surE; 5'-nucleotidase: V568_101463.
- IDP <=> ITP. ATP + IDP <=> ADP + ITP (R00722, EC 2.7.4.6). Catalysed by nucleoside-diphosphate kinase: ndk.
- dAMP <=> dADP. ATP + dAMP <=> ADP + dADP (R01547, EC 2.7.4.3). Catalysed by adenylate kinase: V568_100869, V568_101400.
- dAMP => Deoxyadenosine. dAMP + H2O <=> Deoxyadenosine + Orthophosphate (R02088, EC 3.1.3.5, 3.1.3.89). Catalysed by 5'/3'-nucleotidase: surE; 5'-nucleotidase: V568_101463.

Modules complete in this genome:
- Adenine ribonucleotide biosynthesis, IMP => ADP,ATP (M00049)
- Guanine ribonucleotide biosynthesis, IMP => GDP,GTP (M00050)
- Deoxyribonucleotide biosynthesis, ADP/GDP/CDP/UDP => dATP/dGTP/dCTP/dUTP (M00053)
- Pyrimidine deoxyribonucleotide biosynthesis, UDP => dTTP (M00938)
- Guanine ribonucleotide degradation, GMP => Urate (M00959)
- Adenine ribonucleotide degradation, AMP => Urate (M00958)
